SRR9206100.asm1 (Gibbons-Lab/2021_microbiome_course_data): ATP-driven transport
Organism: an organism or community that the file does not name
10 reactions and 4 genes.
The model file names no subsystems; reactions are grouped by the subsystem or pathway that their identifiers have in BiGG, VMH, KEGG or MetaCyc, so a group may be only a fragment of its pathway.

1. L-arginine transport via ABC system (ARGabc), EC 3.6.3.21
   L-Arginine [extracellular space] + ATP [cytosol] + H2O [cytosol] => ADP [cytosol] + L-Arginine [cytosol] + H+ [cytosol] + Phosphate [cytosol]
   Genes: k141_56_30 or k141_68_15
   Rhea 29879, 29880; MetaNetX MNXR95952

2. L-asparagine transport via ABC system (ASNabc)
   L-Asparagine [extracellular space] + ATP [cytosol] + H2O [cytosol] => ADP [cytosol] + L-Asparagine [cytosol] + H+ [cytosol] + Phosphate [cytosol]
   Genes: k141_56_30 or k141_68_15
   MetaNetX MNXR96065

3. Glycine transport via ABC system (GLYabc)
   ATP [cytosol] + Glycine [extracellular space] + H2O [cytosol] => ADP [cytosol] + Glycine [cytosol] + H+ [cytosol] + Phosphate [cytosol]
   Genes: k141_56_30 or k141_68_15
   MetaNetX MNXR100367

4. L-lysine transport via ABC system (LYSabc), EC 3.6.3.21
   ATP [cytosol] + H2O [cytosol] + L-Lysine [extracellular space] => ADP [cytosol] + H+ [cytosol] + L-Lysine [cytosol] + Phosphate [cytosol]
   Genes: k141_56_30 or k141_68_15
   Rhea 29887, 29888; MetaNetX MNXR101265

5. NAabc
   ATP [cytosol] + H2O [cytosol] + Sodium [extracellular space] => ADP [cytosol] + H+ [cytosol] + Sodium [cytosol] + Phosphate [cytosol]
   Genes: k141_31_26

6. PHEabc
   ATP [cytosol] + H2O [cytosol] + L-Phenylalanine [extracellular space] => ADP [cytosol] + H+ [cytosol] + L-Phenylalanine [cytosol] + Phosphate [cytosol]
   Genes: k141_56_30 or k141_68_15

7. L-serine transport via ABC system (SERabc)
   ATP [cytosol] + H2O [cytosol] + L-Serine [extracellular space] => ADP [cytosol] + H+ [cytosol] + Phosphate [cytosol] + L-Serine [cytosol]
   Genes: k141_56_30 or k141_68_15
   MetaNetX MNXR104351

8. L-threonine transport via ABC system (THRabc)
   ATP [cytosol] + H2O [cytosol] + L-Threonine [extracellular space] => ADP [cytosol] + H+ [cytosol] + Phosphate [cytosol] + L-Threonine [cytosol]
   Genes: k141_107_30 or k141_56_30 or k141_68_15
   MetaNetX MNXR104849

9. TRPabc
   ATP [cytosol] + H2O [cytosol] + L-Tryptophan [extracellular space] => ADP [cytosol] + H+ [cytosol] + Phosphate [cytosol] + L-Tryptophan [cytosol]
   Genes: k141_56_30 or k141_68_15

10. TYRabc
   ATP [cytosol] + H2O [cytosol] + L-Tyrosine [extracellular space] => ADP [cytosol] + H+ [cytosol] + Phosphate [cytosol] + L-Tyrosine [cytosol]
   Genes: k141_56_30 or k141_68_15